SRR9220375.asm1 (Gibbons-Lab/2021_microbiome_course_data): Tyrosine metabolism
Organism: an organism or community that the file does not name
5 reactions and 3 genes.
The model file names no subsystems; reactions are grouped by the subsystem or pathway that their identifiers have in BiGG, VMH, KEGG or MetaCyc, so a group may be only a fragment of its pathway.

1. Homogentisateoxygen 1 2 oxidoreductase  decyclizing, EC 1.13.11.5
   Homogentisate + O2 -> 4 Maleylacetoacetate + H+  (cytosol)

2. Maleylacetoacetate isomerase, EC 5.2.1.2
   4 Maleylacetoacetate -> 4 Fumarylacetoacetate  (cytosol)
   Genes: k141_972_222

3. Fumarylacetoacetase, EC 3.7.1.2
   4 Fumarylacetoacetate + H2O -> Acetoacetate + Fumarate + H+  (cytosol)

4. 2-hydroxyhepta-2,4-diene-1,7-dioate isomerase
   2-Hydroxyhepta-2-4-dienedioate <-> 2-Oxohept-3-ene-1,7-dioate  (cytosol)
   Genes: k141_368_291

5. 2-oxo-hept-3-ene-1,7-dioate hydratase, EC 4.2.1.-
   2-Oxohept-3-ene-1,7-dioate + H2O -> 2,4-Dihydroxyhept-2-enedioate  (cytosol)
   Genes: k141_1320_143

Genes: k141_368_291, k141_972_222, k141_1320_143